Riboflavin metabolism in Deinococcus peraridilitoris DSM 19664
Subsystem of KBase model GCF_000317835.1, a genome-scale metabolic model of Deinococcus peraridilitoris DSM 19664. It holds 9 reactions and 5 genes.
The model file names no subsystems; reactions are grouped by the subsystem or pathway that their identifiers have in BiGG, VMH, KEGG or MetaCyc, so a group may be only a fragment of its pathway.

- D-Ribulose5-phosphate → Formate + H+ + 3-4-dihydroxy-2-butanone4-phosphate in the cytosol. D-ribulose 5-phosphate formate-lyase (L-3,4-dihydroxybutan-2-one 4-phosphate-forming) (EC 4.1.99.12), encoded by DEIPE_RS11640. KEGG R07281.
- 4--1-D-Ribitylamino-5-aminouracil + 3-4-dihydroxy-2-butanone4-phosphate ⇌ 2 H2O + Phosphate + H+ + 6-7-Dimethyl-8--1-D-ribityllumazine in the cytosol. 5-amino-6-(D-ribitylamino)uracil butanedionetransferase (EC 2.5.1.78), encoded by DEIPE_RS11645. KEGG R04457.
- H+ + 2 6-7-Dimethyl-8--1-D-ribityllumazine → Riboflavin + 4--1-D-Ribitylamino-5-aminouracil in the cytosol. 6,7-Dimethyl-8-(1-D-ribityl)lumazine:6,7-dimethyl-8-(1-D-ribityl)lumazine 2,3-butanediyltransferase (EC 2.5.1.9), encoded by DEIPE_RS11635. KEGG R00066.
- ATP + Riboflavin ⇌ ADP + FMN + H+ in the cytosol. ATP:riboflavin 5'-phosphotransferase (EC 2.7.1.26), encoded by DEIPE_RS01000. KEGG R00549.
- ATP + FMN → PPi + FAD in the cytosol. ATP:FMN adenylyltransferase (EC 2.7.7.2), encoded by DEIPE_RS01000. KEGG R00161.
- 3 H2O + GTP → PPi + Formate + 3 H+ + 2,5-Diamino-6-(5'-phosphoribosylamino)-4-pyrimidineone in the cytosol. GTP 7,8-8,9-dihydrolase (diphosphate-forming) (EC 3.5.4.25), encoded by DEIPE_RS11640. KEGG R00425.
- H2O + H+ + 2,5-Diamino-6-(5'-phosphoribosylamino)-4-pyrimidineone → NH3 + 5-Amino-6--5-phosphoribosylaminouracil in the cytosol. 2,5-Diamino-6-hydroxy-4-(5-phosphoribosylamino)-pyrimidine 2-aminohydrolase (EC 3.5.4.26), encoded by DEIPE_RS11630. KEGG R03459.
- NADP + 5-Amino-6--5-phosphoribitylaminouracil ⇌ NADPH + H+ + 5-Amino-6--5-phosphoribosylaminouracil in the cytosol. 5-amino-6-(5-phosphoribitylamino)uracil:NADP+ 1'-oxidoreductase (EC 1.1.1.193), encoded by DEIPE_RS11630. KEGG R03458.
- H2O + 5-Amino-6--5-phosphoribitylaminouracil → Phosphate + 4--1-D-Ribitylamino-5-aminouracil in the cytosol. pyrimidine phosphatase (EC 3.1.3.-, 3.1.3.104), no gene assigned. KEGG R07280.

Genes: DEIPE_RS11640, DEIPE_RS01000, DEIPE_RS11645, DEIPE_RS11635, DEIPE_RS11630